Gut microbiome atlas model msp_0639: genome-scale metabolic model of Faecalibacterium prausnitzii 6 (metagenomic species pangenome msp_0639)
An automatically built model of a metagenomic species pangenome from the Human Gut Microbiome Atlas. It has no gene rules.

The model has 1427 reactions, 1411 metabolites and 0 genes. Metabolites by compartment: cytosol 1271, boundary 139, extracellularC 1.
The model file names no subsystems; reactions are grouped by the subsystem or pathway that their identifiers have in BiGG, VMH, KEGG or MetaCyc, so a group may be only a fragment of its pathway.

Subsystems (reactions, genes):
- Reactions with no subsystem: 434, 0
- Transport: 150, 0
- Exchange and demand reactions: 130, 0
- Purine metabolism: 59, 0
- Pyrimidine metabolism: 45, 0
- Fatty acid biosynthesis: 37, 0
- Porphyrin and chlorophyll metabolism: 36, 0
- Cysteine and methionine metabolism: 28, 0
- Glycolysis / Gluconeogenesis: 18, 0
- Arginine and proline metabolism: 18, 0
- Aminoacyl-tRNA biosynthesis: 18, 0
- Glycine, serine and threonine metabolism: 17, 0
- Amino sugar and nucleotide sugar metabolism: 17, 0
- Terpenoid backbone biosynthesis: 17, 0
- Starch and sucrose metabolism: 16, 0
- Lysine biosynthesis: 15, 0
- Galactose metabolism: 14, 0
- One carbon pool by folate: 14, 0
- Pantothenate and CoA biosynthesis: 13, 0
- Nicotinate and nicotinamide metabolism: 13, 0
- Alanine, aspartate and glutamate metabolism: 13, 0
- Phenylalanine, tyrosine and tryptophan biosynthesis: 13, 0
- Pentose phosphate pathway: 13, 0
- Pentose and glucuronate interconversions: 12, 0
- Valine, leucine and isoleucine biosynthesis: 12, 0
- Thiamine metabolism: 11, 0
- Drug metabolism - other enzymes: 11, 0
- Pyruvate metabolism: 10, 0
- Glycerophospholipid metabolism: 10, 0
- Tyrosine metabolism: 8, 0
- Peptidoglycan biosynthesis: 8, 0
- Streptomycin biosynthesis: 7, 0
- Propanoate metabolism: 7, 0
- Histidine metabolism: 7, 0
- Glyoxylate and dicarboxylate metabolism: 6, 0
- Folate biosynthesis: 6, 0
- Vitamin B6 metabolism: 5, 0
- Fatty Acid Degradation: 5, 0
- Glutathione metabolism: 5, 0
- Phenylalanine metabolism: 5, 0
- Glycerolipid metabolism: 5, 0
- Butanoate metabolism: 5, 0
- Nitrogen metabolism: 4, 0
- Riboflavin metabolism: 4, 0
- Methane metabolism: 4, 0
- Valine, leucine and isoleucine degradation: 4, 0
- Fructose and mannose metabolism: 4, 0
- Tryptophan metabolism: 4, 0
- Primary bile acid biosynthesis: 4, 0
- Selenocompound metabolism: 4, 0
- Taurine and hypotaurine metabolism: 3, 0
- D-Glutamine and D-glutamate metabolism: 3, 0
- D-Alanine metabolism: 3, 0
- Citrate cycle (TCA cycle): 3, 0
- Lysine degradation: 3, 0
- Sulfur metabolism: 3, 0
- Biotin metabolism: 3, 0
- Sphingolipid metabolism: 3, 0
- Benzoate degradation: 3, 0
- C5-Branched dibasic acid metabolism: 3, 0
- Phosphonate and phosphinate metabolism: 3, 0
- Ascorbate and aldarate metabolism: 3, 0
- alpha-Linolenic acid metabolism: 3, 0
- Nitrotoluene degradation: 3, 0
- Drug metabolism - cytochrome P450: 3, 0
- Synthesis and degradation of ketone bodies: 2, 0
- beta-Alanine metabolism: 2, 0
- Carbon fixation in photosynthetic organisms: 2, 0
- Inositol phosphate metabolism: 2, 0
- L-idonate degradation: 2, 0
- Cyanoamino acid metabolism: 2, 0
- Aminobenzoate degradation: 2, 0
- Butirosin and neomycin biosynthesis: 2, 0
- D-Arginine and D-ornithine metabolism: 2, 0
- (aminomethyl)phosphonate degradation: 1, 0
- superoxide radicals degradation: 1, 0
- glucose and glucose-1-phosphate degradation: 1, 0
- S-methyl-5-thio-alpha-D-ribose 1-phosphate degradation II: 1, 0
- Ubiquinone and other terpenoid-quinone biosynthesis: 1, 0
- Fatty acid elongation: 1, 0
- succinoglycan biosynthesis: 1, 0
- sedoheptulose bisphosphate bypass: 1, 0
- L-lysine biosynthesis I: 1, 0
- methylglyoxal degradation VI: 1, 0
- superpathway of seleno-compound metabolism: 1, 0
- Caprolactam degradation: 1, 0
- 4-hydroxymandelate degradation: 1, 0
- enterobacterial common antigen biosynthesis: 1, 0
- lactose degradation II: 1, 0
- Phenylpropanoid biosynthesis: 1, 0
- Chlorocyclohexane and chlorobenzene degradation: 1, 0
- Styrene degradation: 1, 0
- acetyl-CoA fermentation to butanoate II: 1, 0
- Biosynthesis of ansamycins: 1, 0
- Biosynthesis of vancomycin group antibiotics: 1, 0
- Metabolism of xenobiotics by cytochrome P450: 1, 0
- long-chain fatty acid activation: 1, 0
- S-adenosyl-L-methionine cycle I: 1, 0
- Ether lipid metabolism: 1, 0
- Lipopolysaccharide biosynthesis: 1, 0
- Penicillin and cephalosporin biosynthesis: 1, 0
- UREA CYCLE: 1, 0
- vancomycin resistance I: 1, 0
- Biosynthesis of unsaturated fatty acids: 1, 0
- superpathway of fatty acid biosynthesis II (plant): 1, 0
- superpathway of branched chain amino acid biosynthesis: 1, 0
- superpathway of phospholipid biosynthesis I (bacteria): 1, 0
- Flavone and flavonol biosynthesis: 1, 0
- pyrroloquinoline quinone biosynthesis: 1, 0
- ketogluconate metabolism: 1, 0
- Polyketide sugar unit biosynthesis: 1, 0
- ATP biosynthesis: 1, 0
- L-leucine degradation I: 1, 0

Biomass reaction Biomass_Bacteria: 54.613 H2O + 59.98 ATP + 0.001787 NAD + 4.5e-05 NADH + 0.000335 NADPH + 0.000112 NADP + 0.000168 CoA + 0.01128 NH3 + 0.000223 FAD + 0.000223 Pyridoxal phosphate + 0.000223 S-Adenosyl-L-methionine + 0.000279 Acetyl-CoA + 0.2557 L-Glutamate + 0.000223 Heme + 0.003008 Mn2+ + 0.5953 Glycine + 0.003008 Zn2+ + 0.4991 L-Alanine + 0.2091 GTP + 0.3334 L-Lysine + 0.2342 L-Aspartate + 0.000223 GSH + 0.00376 Sulfate + 0.2874 L-Arginine + 0.1298 CTP + 0.2557 L-Glutamine + 0.2097 L-Serine + 0.000223 TPP + 0.003008 Cu2+ + 0.1493 L-Methionine + 0.1401 UTP + 0.004512 Ca2+ + 0.05523 L-Tryptophan + 0.18 L-Phenylalanine + 0.134 L-Tyrosine + 3.1e-05 Malonyl-CoA + 9.8e-05 Succinyl-CoA + 0.08899 L-Cysteine + 0.000223 Tetrahydrofolate + 0.004512 Cl- + 0.4378 L-Leucine + 0.02481 dATP + 0.03327 Putrescine + 0.0921 L-Histidine + 0.000223 5-10-Methylenetetrahydrofolate + 0.2148 L-Proline + 0.2342 L-Asparagine + 0.003008 Co2+ + 0.4119 L-Valine + 0.2465 L-Threonine + 0.000223 10-Formyltetrahydrofolate + 0.000223 Chorismate + 0.000223 Riboflavin + 0.02561 dGTP + 0.007519 Mg + 0.006744 Spermidine + 0.2823 L-Isoleucine + 0.000223 5-Methyltetrahydrofolate + 0.02561 dCTP + 0.02481 TTP + 0.000223 Siroheme + 5.5e-05 Bactoprenyl diphosphate + 0.006767 Fe2+ + 0.006767 fe3 + 0.001345 two linked disacharide tripeptide murein units (uncrosslinked, middle of chain) + 0.000605 two disacharide linked murein units, tripeptide crosslinked tetrapeptide (A2pm->D-ala) (middle of chain) + 0.005381 two linked disacharide tetrapeptide murein units (uncrosslinked, middle of chain) + 0.005448 two disacharide linked murein units, tetrapeptide corsslinked tetrapeptide (A2pm->D-ala) (middle of chain) + 0.000673 three disacharide linked murein units (tetrapeptide crosslinked tetrapeptide (A2pm->D-ala) & tetrapeptide corsslinked tetrapeptide (A2pm->D-ala)) (middle of chain) => 59.81 ADP + 58.8062 Phosphate + 0.7498 PPi + 59.81 H+ + Biomass